MycoTube_base (Unsaif/metabolic_modelling_advancements): Murein Biosynthesis
Organism: an organism or community that the file does not name
3 reactions and 3 genes.
The model file names no subsystems; reactions are grouped by the subsystem or pathway that their identifiers have in BiGG, VMH, KEGG or MetaCyc, so a group may be only a fragment of its pathway.

- H2O + Two linked disacharide pentapeptide and tetrapeptide murein units (uncrosslinked, middle of chain) → D-Alanine + Two linked disacharide tetrapeptide murein units (uncrosslinked, middle of chain) in the periplasm. Murein D,D-carboxypeptidase (murein5p4p) (periplasm) (EC 3.4.16.4), encoded by NP_218144.1.
- 2 Undecaprenyl-diphospho-N-acetylmuramoyl-(N-acetylglucosamine)-L-ala-D-glu-meso-2,6-diaminopimeloyl-D-ala-D-ala [cytosol] → 2 H+ [cytosol] + 2 Undecaprenyl diphosphate [cytosol] + Two linked disacharide pentapeptide murein units (uncrosslinked, middle of chain) [periplasm]. Murein polymerizing transglycosylase, encoded by YP_177687.1.
- Two linked disacharide pentapeptide murein units (uncrosslinked, middle of chain) → D-Alanine + Two disacharide linked murein units, pentapeptide crosslinked tetrapeptide (A2pm->D-ala) (middle of chain) in the periplasm. Murein crosslinking transpeptidase 1A:(A2pm->D-ala) (periplasm), encoded by NP_214530.1.